One subsystem of Swainston2016 - Reconstruction of human metabolic network (Recon 2.2) (WalhoutLab/eFPA), a genome-scale metabolic model of an organism or community that the file does not name: 59 reactions and 21 genes.

1. beta-N-acetylglucosaminylglycopeptide beta-1,4-galactosyltransferase, Golgi, EC 2.4.1.38
   Core 4 + 2 UDP-D-galactose(2-) => 2 proton + keratan sulfate II (core 4-linked) biosynthesis, precursor 1 + 2 UDP(3-)  (Golgi apparatus)
   Genes: HGNC:924 or HGNC:925 or HGNC:926 or HGNC:928
   Note: NOTES: Keratan sulfate II biosynthesis NCD

2. beta-galactoside alpha-2,3-sialyltransferase, EC 2.4.99.4
   CMP-N-acetyl-beta-neuraminate(2-) + keratan sulfate II (core 4-linked) biosynthesis, precursor 1 => CMP(2-) + proton + keratan sulfate II (core 4-linked) boisynthesis, precursor 2  (Golgi apparatus)
   Genes: HGNC:10862 or HGNC:10863 or HGNC:10864

3. N-acetyllactosaminide beta-1,3-N-acetylglucosaminyltransferase, Golgi apparatus, EC 2.4.1.149
   keratan sulfate II (core 4-linked) boisynthesis, precursor 2 + UDP-N-acetyl-alpha-D-glucosamine(2-) => proton + keratan sulfate II (core 4-linked) biosynthesis, precursor 3 + UDP(3-)  (Golgi apparatus)
   Genes: HGNC:15683 or HGNC:15629 or HGNC:15685 or HGNC:21727 or HGNC:24139 or HGNC:18811 or HGNC:24139 or HGNC:15629 or HGNC:13528

4. beta-N-acetylglucosaminylglycopeptide beta-1,4-galactosyltransferase, Golgi, EC 2.4.1.38
   keratan sulfate II (core 4-linked) biosynthesis, precursor 3 + UDP-D-galactose(2-) => proton + keratan sulfate II (core 4-linked) biosynthesis, precursor 4 + UDP(3-)  (Golgi apparatus)
   Genes: HGNC:924 or HGNC:925 or HGNC:926 or HGNC:928
   Note: NOTES: Keratan sulfate II biosynthesis NCD

5. N-acetyllactosaminide beta-1,3-N-acetylglucosaminyltransferase, Golgi apparatus, EC 2.4.1.149
   keratan sulfate II (core 4-linked) biosynthesis, precursor 4 + UDP-N-acetyl-alpha-D-glucosamine(2-) => proton + keratan sulfate II (core 4-linked) biosynthesis, precursor 5 + UDP(3-)  (Golgi apparatus)
   Genes: HGNC:15629 or HGNC:15685 or HGNC:15629 or HGNC:24139 or HGNC:18811 or HGNC:24139 or HGNC:21727 or HGNC:15683 or HGNC:13528

6. galactose/N-acetylglucosamine 6-O-sulfotransferase, Golgi apparatus
   keratan sulfate II (core 4-linked) biosynthesis, precursor 5 + 3'-phosphonato-5'-adenylyl sulfate(4-) => proton + keratan sulfate II (core 4-linked) biosynthesis, precursor 6 + adenosine 3',5'-bismonophosphate(4-)  (Golgi apparatus)
   Genes: HGNC:1970 or HGNC:1972 or HGNC:1973 or HGNC:6938

7. beta-N-acetylglucosaminylglycopeptide beta-1,4-galactosyltransferase, Golgi, EC 2.4.1.38
   keratan sulfate II (core 4-linked) biosynthesis, precursor 6 + UDP-D-galactose(2-) => proton + keratan sulfate II (core 4-linked) biosynthesis, precursor 7 + UDP(3-)  (Golgi apparatus)
   Genes: HGNC:924 or HGNC:925 or HGNC:926 or HGNC:928
   Note: NOTES: Keratan sulfate II biosynthesis NCD

8. N-acetyllactosaminide beta-1,3-N-acetylglucosaminyltransferase, Golgi apparatus, EC 2.4.1.149
   keratan sulfate II (core 4-linked) biosynthesis, precursor 7 + UDP-N-acetyl-alpha-D-glucosamine(2-) => proton + keratan sulfate II (core 4-linked) biosynthesis, precursor 8 + UDP(3-)  (Golgi apparatus)
   Genes: HGNC:15629 or HGNC:15685 or HGNC:15629 or HGNC:24139 or HGNC:18811 or HGNC:24139 or HGNC:21727 or HGNC:15683 or HGNC:13528

9. galactose/N-acetylglucosamine 6-O-sulfotransferase, Golgi apparatus
   keratan sulfate II (core 4-linked) biosynthesis, precursor 8 + 3'-phosphonato-5'-adenylyl sulfate(4-) => proton + keratan sulfate II (core 4-linked) biosynthesis, precursor 9 + adenosine 3',5'-bismonophosphate(4-)  (Golgi apparatus)
   Genes: HGNC:1970 or HGNC:1972 or HGNC:1973 or HGNC:6938

10. beta-N-acetylglucosaminylglycopeptide beta-1,4-galactosyltransferase, Golgi, EC 2.4.1.38
   keratan sulfate II (core 4-linked) biosynthesis, precursor 9 + UDP-D-galactose(2-) => proton + keratan sulfate II (core 4-linked) biosynthesis, precursor 10 + UDP(3-)  (Golgi apparatus)
   Genes: HGNC:924 or HGNC:925 or HGNC:926 or HGNC:928
   Note: NOTES: Keratan sulfate II biosynthesis NCD

11. galactose/N-acetylglucosamine 6-O-sulfotransferase, Golgi apparatus
   keratan sulfate II (core 4-linked) biosynthesis, precursor 10 + 3'-phosphonato-5'-adenylyl sulfate(4-) => proton + keratan sulfate II (core 4-linked) + adenosine 3',5'-bismonophosphate(4-)  (Golgi apparatus)
   Genes: HGNC:1969 or HGNC:1971

12. beta-galactoside alpha-2,3-sialyltransferase (core 2), EC 2.4.99.4
   CMP-N-acetyl-beta-neuraminate(2-) + Core 2 => CMP(2-) + proton + keratan sulfate II (core 2-linked) biosynthesis, precursor 1  (Golgi apparatus)
   Genes: HGNC:10862 or HGNC:10863 or HGNC:10864

13. beta-N-acetylglucosaminylglycopeptide beta-1,4-galactosyltransferase, Golgi, EC 2.4.1.38
   keratan sulfate II (core 2-linked) biosynthesis, precursor 1 + UDP-D-galactose(2-) => proton + keratan sulfate II (core 2-linked) biosynthesis, precursor 2 + UDP(3-)  (Golgi apparatus)
   Genes: HGNC:924 or HGNC:925 or HGNC:926 or HGNC:928
   Note: NOTES: Keratan sulfate II biosynthesis NCD

14. N-acetyllactosaminide beta-1,3-N-acetylglucosaminyltransferase, Golgi apparatus, EC 2.4.1.149
   keratan sulfate II (core 2-linked) biosynthesis, precursor 2 + UDP-N-acetyl-alpha-D-glucosamine(2-) => proton + keratan sulfate II (core 2-linked) biosynthesis, precursor 3 + UDP(3-)  (Golgi apparatus)
   Genes: HGNC:15685 or HGNC:15629 or HGNC:18811 or HGNC:24139 or HGNC:24139 or HGNC:21727 or HGNC:13528 or HGNC:15629 or HGNC:15683

15. beta-N-acetylglucosaminylglycopeptide beta-1,4-galactosyltransferase, Golgi, EC 2.4.1.38
   keratan sulfate II (core 2-linked) biosynthesis, precursor 3 + UDP-D-galactose(2-) => proton + keratan sulfate II (core 2-linked) biosynthesis, precursor 4 + UDP(3-)  (Golgi apparatus)
   Genes: HGNC:924 or HGNC:925 or HGNC:926 or HGNC:928
   Note: NOTES: Keratan sulfate II biosynthesis NCD

16. N-acetyllactosaminide beta-1,3-N-acetylglucosaminyltransferase, Golgi apparatus, EC 2.4.1.149
   keratan sulfate II (core 2-linked) biosynthesis, precursor 4 + UDP-N-acetyl-alpha-D-glucosamine(2-) => proton + keratan sulfate II (core 2-linked) biosynthesis, precursor 5 + UDP(3-)  (Golgi apparatus)
   Genes: HGNC:15683 or HGNC:24139 or HGNC:15685 or HGNC:21727 or HGNC:24139 or HGNC:18811 or HGNC:13528 or HGNC:15629 or HGNC:15629

17. galactose/N-acetylglucosamine 6-O-sulfotransferase, Golgi apparatus
   keratan sulfate II (core 2-linked) biosynthesis, precursor 5 + 3'-phosphonato-5'-adenylyl sulfate(4-) => proton + keratan sulfate II (core 2-linked) biosynthesis, precursor 6 + adenosine 3',5'-bismonophosphate(4-)  (Golgi apparatus)
   Genes: HGNC:1970 or HGNC:1972 or HGNC:1973 or HGNC:6938

18. beta-N-acetylglucosaminylglycopeptide beta-1,4-galactosyltransferase, Golgi, EC 2.4.1.38
   keratan sulfate II (core 2-linked) biosynthesis, precursor 6 + UDP-D-galactose(2-) => proton + keratan sulfate II (core 2-linked) biosynthesis, precursor 7 + UDP(3-)  (Golgi apparatus)
   Genes: HGNC:924 or HGNC:925 or HGNC:926 or HGNC:928
   Note: NOTES: Keratan sulfate II biosynthesis NCD

19. N-acetyllactosaminide beta-1,3-N-acetylglucosaminyltransferase, Golgi apparatus, EC 2.4.1.149
   keratan sulfate II (core 2-linked) biosynthesis, precursor 7 + UDP-N-acetyl-alpha-D-glucosamine(2-) => proton + keratan sulfate II (core 2-linked) biosynthesis, precursor 8 + UDP(3-)  (Golgi apparatus)
   Genes: HGNC:13528 or HGNC:15685 or HGNC:24139 or HGNC:15629 or HGNC:15683 or HGNC:24139 or HGNC:15629 or HGNC:18811 or HGNC:21727

20. galactose/N-acetylglucosamine 6-O-sulfotransferase, Golgi apparatus
   keratan sulfate II (core 2-linked) biosynthesis, precursor 8 + 3'-phosphonato-5'-adenylyl sulfate(4-) => proton + keratan sulfate II (core 2-linked) biosynthesis, precursor 9 + adenosine 3',5'-bismonophosphate(4-)  (Golgi apparatus)
   Genes: HGNC:1970 or HGNC:1972 or HGNC:1973 or HGNC:6938

21. beta-N-acetylglucosaminylglycopeptide beta-1,4-galactosyltransferase, Golgi, EC 2.4.1.38
   keratan sulfate II (core 2-linked) biosynthesis, precursor 9 + UDP-D-galactose(2-) => proton + keratan sulfate II (core 2-linked) biosynthesis, precursor 10 + UDP(3-)  (Golgi apparatus)
   Genes: HGNC:924 or HGNC:925 or HGNC:926 or HGNC:928
   Note: NOTES: Keratan sulfate II biosynthesis NCD

22. galactose/N-acetylglucosamine 6-O-sulfotransferase, Golgi apparatus
   keratan sulfate II (core 2-linked) biosynthesis, precursor 10 + 3'-phosphonato-5'-adenylyl sulfate(4-) => proton + keratan sulfate II (core 2-linked) + adenosine 3',5'-bismonophosphate(4-)  (Golgi apparatus)
   Genes: HGNC:1969 or HGNC:1971

23. beta-galactoside alpha-2,3-sialyltransferase (complex N-glycan), EC 2.4.99.6
   CMP-N-acetyl-beta-neuraminate(2-) + {[galactosyl-(1,4)-N-Acetyl-glucosaminyl-(1,2)-mannosyl-(1,3)-],[N-acetyl-glucosaminyl-(1,2)-mannosyl-(1,6)-]mannosyl-(1,4)-N-acetyl-glucosaminyl-(1,4)-[fucosyl-(1,6)]-N-acetyl-glucosaminyl}asparagine => CMP(2-) + proton + keratan sulfate I biosynthesis, precursor 1  (Golgi apparatus)
   Genes: HGNC:10866

24. N-acetyllactosaminide beta-1,3-N-acetylglucosaminyltransferase, Golgi apparatus, EC 2.4.1.149
   keratan sulfate I biosynthesis, precursor 1 + UDP-N-acetyl-alpha-D-glucosamine(2-) => proton + keratan sulfate I biosynthesis, precursor 2 + UDP(3-)  (Golgi apparatus)
   Genes: HGNC:15685 or HGNC:15629 or HGNC:18811 or HGNC:13528 or HGNC:24139 or HGNC:21727 or HGNC:24139 or HGNC:15629 or HGNC:15683

25. beta-N-acetylglucosaminylglycopeptide beta-1,4-galactosyltransferase, Golgi, EC 2.4.1.38
   keratan sulfate I biosynthesis, precursor 2 + UDP-D-galactose(2-) => proton + keratan sulfate I biosynthesis, precursor 3 + UDP(3-)  (Golgi apparatus)
   Genes: HGNC:924 or HGNC:925 or HGNC:926 or HGNC:928
   Note: NOTES: Keratan sulfate I biosynthesis NCD

26. N-acetyllactosaminide beta-1,3-N-acetylglucosaminyltransferase, Golgi apparatus, EC 2.4.1.149
   keratan sulfate I biosynthesis, precursor 3 + UDP-N-acetyl-alpha-D-glucosamine(2-) => proton + keratan sulfate I biosynthesis, precursor 4 + UDP(3-)  (Golgi apparatus)
   Genes: HGNC:15683 or HGNC:24139 or HGNC:15685 or HGNC:21727 or HGNC:24139 or HGNC:18811 or HGNC:13528 or HGNC:15629 or HGNC:15629

27. galactose/N-acetylglucosamine 6-O-sulfotransferase, Golgi apparatus
   keratan sulfate I biosynthesis, precursor 4 + 3'-phosphonato-5'-adenylyl sulfate(4-) => proton + keratan sulfate I biosynthesis, precursor 5 + adenosine 3',5'-bismonophosphate(4-)  (Golgi apparatus)
   Genes: HGNC:1970 or HGNC:1972 or HGNC:1973 or HGNC:6938

28. beta-N-acetylglucosaminylglycopeptide beta-1,4-galactosyltransferase, Golgi, EC 2.4.1.38
   keratan sulfate I biosynthesis, precursor 5 + UDP-D-galactose(2-) => proton + keratan sulfate I biosynthesis, precursor 6 + UDP(3-)  (Golgi apparatus)
   Genes: HGNC:924 or HGNC:925 or HGNC:926 or HGNC:928
   Note: NOTES: Keratan sulfate I biosynthesis NCD

29. N-acetyllactosaminide beta-1,3-N-acetylglucosaminyltransferase, Golgi apparatus, EC 2.4.1.149
   keratan sulfate I biosynthesis, precursor 6 + UDP-N-acetyl-alpha-D-glucosamine(2-) => proton + keratan sulfate I biosynthesis, precursor 7 + UDP(3-)  (Golgi apparatus)
   Genes: HGNC:15683 or HGNC:24139 or HGNC:15685 or HGNC:21727 or HGNC:24139 or HGNC:18811 or HGNC:13528 or HGNC:15629 or HGNC:15629

30. galactose/N-acetylglucosamine 6-O-sulfotransferase, Golgi apparatus
   keratan sulfate I biosynthesis, precursor 7 + 3'-phosphonato-5'-adenylyl sulfate(4-) => proton + keratan sulfate I biosynthesis, precursor 8 + adenosine 3',5'-bismonophosphate(4-)  (Golgi apparatus)
   Genes: HGNC:1970 or HGNC:1972 or HGNC:1973 or HGNC:6938

31. beta-N-acetylglucosaminylglycopeptide beta-1,4-galactosyltransferase, Golgi, EC 2.4.1.38
   keratan sulfate I biosynthesis, precursor 8 + UDP-D-galactose(2-) => proton + keratan sulfate I biosynthesis, precursor 9 + UDP(3-)  (Golgi apparatus)
   Genes: HGNC:924 or HGNC:925 or HGNC:926 or HGNC:928
   Note: NOTES: Keratan sulfate I biosynthesis NCD

32. N-acetyllactosaminide beta-1,3-N-acetylglucosaminyltransferase, Golgi apparatus, EC 2.4.1.149
   keratan sulfate I biosynthesis, precursor 9 + UDP-N-acetyl-alpha-D-glucosamine(2-) => proton + keratan sulfate I biosynthesis, precursor 10 + UDP(3-)  (Golgi apparatus)
   Genes: HGNC:15683 or HGNC:24139 or HGNC:15685 or HGNC:21727 or HGNC:24139 or HGNC:18811 or HGNC:13528 or HGNC:15629 or HGNC:15629

33. galactose/N-acetylglucosamine 6-O-sulfotransferase, Golgi apparatus
   keratan sulfate I biosynthesis, precursor 10 + 3'-phosphonato-5'-adenylyl sulfate(4-) => proton + keratan sulfate I biosynthesis, precursor 11 + adenosine 3',5'-bismonophosphate(4-)  (Golgi apparatus)
   Genes: HGNC:1970 or HGNC:1972 or HGNC:1973 or HGNC:6938

34. beta-N-acetylglucosaminylglycopeptide beta-1,4-galactosyltransferase, Golgi, EC 2.4.1.38
   keratan sulfate I biosynthesis, precursor 11 + UDP-D-galactose(2-) => proton + keratan sulfate I biosynthesis, precursor 12 + UDP(3-)  (Golgi apparatus)
   Genes: HGNC:924 or HGNC:925 or HGNC:926 or HGNC:928
   Note: NOTES: Keratan sulfate I biosynthesis NCD

35. N-acetyllactosaminide beta-1,3-N-acetylglucosaminyltransferase, Golgi apparatus, EC 2.4.1.149
   keratan sulfate I biosynthesis, precursor 12 + UDP-N-acetyl-alpha-D-glucosamine(2-) => proton + keratan sulfate I biosynthesis, precursor 13 + UDP(3-)  (Golgi apparatus)
   Genes: HGNC:15683 or HGNC:24139 or HGNC:15685 or HGNC:21727 or HGNC:24139 or HGNC:18811 or HGNC:13528 or HGNC:15629 or HGNC:15629

36. galactose/N-acetylglucosamine 6-O-sulfotransferase, Golgi apparatus
   keratan sulfate I biosynthesis, precursor 13 + 3'-phosphonato-5'-adenylyl sulfate(4-) => proton + keratan sulfate I biosynthesis, precursor 14 + adenosine 3',5'-bismonophosphate(4-)  (Golgi apparatus)
   Genes: HGNC:1970 or HGNC:1972 or HGNC:1973 or HGNC:6938

37. beta-N-acetylglucosaminylglycopeptide beta-1,4-galactosyltransferase, Golgi, EC 2.4.1.38
   keratan sulfate I biosynthesis, precursor 14 + UDP-D-galactose(2-) => proton + keratan sulfate I biosynthesis, precursor 15 + UDP(3-)  (Golgi apparatus)
   Genes: HGNC:924 or HGNC:925 or HGNC:926 or HGNC:928
   Note: NOTES: Keratan sulfate I biosynthesis NCD

38. N-acetyllactosaminide beta-1,3-N-acetylglucosaminyltransferase, Golgi apparatus, EC 2.4.1.149
   keratan sulfate I biosynthesis, precursor 15 + UDP-N-acetyl-alpha-D-glucosamine(2-) => proton + keratan sulfate I biosynthesis, precursor 16 + UDP(3-)  (Golgi apparatus)
   Genes: HGNC:21727 or HGNC:15683 or HGNC:13528 or HGNC:24139 or HGNC:15629 or HGNC:24139 or HGNC:15629 or HGNC:15685 or HGNC:18811

39. galactose/N-acetylglucosamine 6-O-sulfotransferase, Golgi apparatus
   keratan sulfate I biosynthesis, precursor 16 + 3'-phosphonato-5'-adenylyl sulfate(4-) => proton + keratan sulfate I biosynthesis, precursor 17 + adenosine 3',5'-bismonophosphate(4-)  (Golgi apparatus)
   Genes: HGNC:1970 or HGNC:1972 or HGNC:1973 or HGNC:6938

40. beta-N-acetylglucosaminylglycopeptide beta-1,4-galactosyltransferase, Golgi, EC 2.4.1.38
   keratan sulfate I biosynthesis, precursor 17 + UDP-D-galactose(2-) => proton + keratan sulfate I biosynthesis, precursor 18 + UDP(3-)  (Golgi apparatus)
   Genes: HGNC:924 or HGNC:925 or HGNC:926 or HGNC:928
   Note: NOTES: Keratan sulfate I biosynthesis NCD

41. N-acetyllactosaminide beta-1,3-N-acetylglucosaminyltransferase, Golgi apparatus, EC 2.4.1.149
   keratan sulfate I biosynthesis, precursor 18 + UDP-N-acetyl-alpha-D-glucosamine(2-) => proton + keratan sulfate I biosynthesis, precursor 19 + UDP(3-)  (Golgi apparatus)
   Genes: HGNC:15683 or HGNC:15629 or HGNC:15685 or HGNC:21727 or HGNC:24139 or HGNC:18811 or HGNC:24139 or HGNC:13528 or HGNC:15629

42. galactose/N-acetylglucosamine 6-O-sulfotransferase, Golgi apparatus
   keratan sulfate I biosynthesis, precursor 19 + 3'-phosphonato-5'-adenylyl sulfate(4-) => proton + keratan sulfate I biosynthesis, precursor 20 + adenosine 3',5'-bismonophosphate(4-)  (Golgi apparatus)
   Genes: HGNC:1970 or HGNC:1972 or HGNC:1973 or HGNC:6938

43. beta-N-acetylglucosaminylglycopeptide beta-1,4-galactosyltransferase, Golgi, EC 2.4.1.38
   keratan sulfate I biosynthesis, precursor 20 + UDP-D-galactose(2-) => proton + keratan sulfate I biosynthesis, precursor 21 + UDP(3-)  (Golgi apparatus)
   Genes: HGNC:924 or HGNC:925 or HGNC:926 or HGNC:928
   Note: NOTES: Keratan sulfate I biosynthesis NCD

44. N-acetyllactosaminide beta-1,3-N-acetylglucosaminyltransferase, Golgi apparatus, EC 2.4.1.149
   keratan sulfate I biosynthesis, precursor 21 + UDP-N-acetyl-alpha-D-glucosamine(2-) => proton + keratan sulfate I biosynthesis, precursor 22 + UDP(3-)  (Golgi apparatus)
   Genes: HGNC:15683 or HGNC:24139 or HGNC:15685 or HGNC:21727 or HGNC:24139 or HGNC:18811 or HGNC:13528 or HGNC:15629 or HGNC:15629

45. galactose/N-acetylglucosamine 6-O-sulfotransferase, Golgi apparatus
   keratan sulfate I biosynthesis, precursor 22 + 3'-phosphonato-5'-adenylyl sulfate(4-) => proton + keratan sulfate I biosynthesis, precursor 23 + adenosine 3',5'-bismonophosphate(4-)  (Golgi apparatus)
   Genes: HGNC:1970 or HGNC:1972 or HGNC:1973 or HGNC:6938

46. beta-N-acetylglucosaminylglycopeptide beta-1,4-galactosyltransferase, Golgi, EC 2.4.1.38
   keratan sulfate I biosynthesis, precursor 23 + UDP-D-galactose(2-) => proton + keratan sulfate I biosynthesis, precursor 24 + UDP(3-)  (Golgi apparatus)
   Genes: HGNC:924 or HGNC:925 or HGNC:926 or HGNC:928
   Note: NOTES: Keratan sulfate I biosynthesis NCD

47. N-acetyllactosaminide beta-1,3-N-acetylglucosaminyltransferase, Golgi apparatus, EC 2.4.1.149
   keratan sulfate I biosynthesis, precursor 24 + UDP-N-acetyl-alpha-D-glucosamine(2-) => proton + keratan sulfate I biosynthesis, precursor 25 + UDP(3-)  (Golgi apparatus)
   Genes: HGNC:15683 or HGNC:24139 or HGNC:15685 or HGNC:21727 or HGNC:24139 or HGNC:18811 or HGNC:13528 or HGNC:15629 or HGNC:15629

48. galactose/N-acetylglucosamine 6-O-sulfotransferase, Golgi apparatus
   keratan sulfate I biosynthesis, precursor 25 + 3'-phosphonato-5'-adenylyl sulfate(4-) => proton + keratan sulfate I biosynthesis, precursor 26 + adenosine 3',5'-bismonophosphate(4-)  (Golgi apparatus)
   Genes: HGNC:1970 or HGNC:1972 or HGNC:1973 or HGNC:6938

49. beta-N-acetylglucosaminylglycopeptide beta-1,4-galactosyltransferase, Golgi, EC 2.4.1.38
   keratan sulfate I biosynthesis, precursor 26 + UDP-D-galactose(2-) => proton + keratan sulfate I biosynthesis, precursor 27 + UDP(3-)  (Golgi apparatus)
   Genes: HGNC:924 or HGNC:925 or HGNC:926 or HGNC:928
   Note: NOTES: Keratan sulfate I biosynthesis NCD

50. N-acetyllactosaminide beta-1,3-N-acetylglucosaminyltransferase, Golgi apparatus, EC 2.4.1.149
   keratan sulfate I biosynthesis, precursor 27 + UDP-N-acetyl-alpha-D-glucosamine(2-) => proton + keratan sulfate I biosynthesis, precursor 28 + UDP(3-)  (Golgi apparatus)
   Genes: HGNC:15683 or HGNC:24139 or HGNC:15685 or HGNC:21727 or HGNC:24139 or HGNC:18811 or HGNC:13528 or HGNC:15629 or HGNC:15629

51. galactose/N-acetylglucosamine 6-O-sulfotransferase, Golgi apparatus
   keratan sulfate I biosynthesis, precursor 28 + 3'-phosphonato-5'-adenylyl sulfate(4-) => proton + keratan sulfate I biosynthesis, precursor 29 + adenosine 3',5'-bismonophosphate(4-)  (Golgi apparatus)
   Genes: HGNC:1970 or HGNC:1972 or HGNC:1973 or HGNC:6938

52. beta-N-acetylglucosaminylglycopeptide beta-1,4-galactosyltransferase, Golgi, EC 2.4.1.38
   keratan sulfate I biosynthesis, precursor 29 + UDP-D-galactose(2-) => proton + keratan sulfate I biosynthesis, precursor 30 + UDP(3-)  (Golgi apparatus)
   Genes: HGNC:924 or HGNC:925 or HGNC:926 or HGNC:928
   Note: NOTES: Keratan sulfate I biosynthesis NCD

53. N-acetyllactosaminide beta-1,3-N-acetylglucosaminyltransferase, Golgi apparatus, EC 2.4.1.149
   keratan sulfate I biosynthesis, precursor 30 + UDP-N-acetyl-alpha-D-glucosamine(2-) => proton + keratan sulfate I biosynthesis, precursor 31 + UDP(3-)  (Golgi apparatus)
   Genes: HGNC:15683 or HGNC:24139 or HGNC:15685 or HGNC:21727 or HGNC:24139 or HGNC:18811 or HGNC:13528 or HGNC:15629 or HGNC:15629

54. galactose/N-acetylglucosamine 6-O-sulfotransferase, Golgi apparatus
   keratan sulfate I biosynthesis, precursor 31 + 3'-phosphonato-5'-adenylyl sulfate(4-) => proton + keratan sulfate I biosynthesis, precursor 32 + adenosine 3',5'-bismonophosphate(4-)  (Golgi apparatus)
   Genes: HGNC:1970 or HGNC:1972 or HGNC:1973 or HGNC:6938

55. beta-N-acetylglucosaminylglycopeptide beta-1,4-galactosyltransferase, Golgi, EC 2.4.1.38
   keratan sulfate I biosynthesis, precursor 32 + UDP-D-galactose(2-) => proton + keratan sulfate I biosynthesis, precursor 33 + UDP(3-)  (Golgi apparatus)
   Genes: HGNC:924 or HGNC:925 or HGNC:926 or HGNC:928
   Note: NOTES: Keratan sulfate I biosynthesis NCD

56. N-acetyllactosaminide beta-1,3-N-acetylglucosaminyltransferase, Golgi apparatus, EC 2.4.1.149
   keratan sulfate I biosynthesis, precursor 33 + UDP-N-acetyl-alpha-D-glucosamine(2-) => proton + keratan sulfate I biosynthesis, precursor 34 + UDP(3-)  (Golgi apparatus)
   Genes: HGNC:15683 or HGNC:24139 or HGNC:15685 or HGNC:21727 or HGNC:24139 or HGNC:18811 or HGNC:13528 or HGNC:15629 or HGNC:15629

57. galactose/N-acetylglucosamine 6-O-sulfotransferase, Golgi apparatus
   keratan sulfate I biosynthesis, precursor 34 + 3'-phosphonato-5'-adenylyl sulfate(4-) => proton + keratan sulfate I biosynthesis, precursor 35 + adenosine 3',5'-bismonophosphate(4-)  (Golgi apparatus)
   Genes: HGNC:1970 or HGNC:1972 or HGNC:1973 or HGNC:6938

58. beta-N-acetylglucosaminylglycopeptide beta-1,4-galactosyltransferase, Golgi, EC 2.4.1.38
   keratan sulfate I biosynthesis, precursor 35 + UDP-D-galactose(2-) => proton + keratan sulfate I biosynthesis, precursor 36 + UDP(3-)  (Golgi apparatus)
   Genes: HGNC:924 or HGNC:925 or HGNC:926 or HGNC:928
   Note: NOTES: Keratan sulfate I biosynthesis NCD

59. galactose/N-acetylglucosamine 6-O-sulfotransferase, Golgi apparatus
   keratan sulfate I biosynthesis, precursor 36 + 3'-phosphonato-5'-adenylyl sulfate(4-) => proton + keratan sulfate I + adenosine 3',5'-bismonophosphate(4-)  (Golgi apparatus)
   Genes: HGNC:1969 or HGNC:1971

Genes: HGNC:15683, HGNC:15629, HGNC:15685, HGNC:21727, HGNC:24139, HGNC:18811, HGNC:13528, HGNC:924, HGNC:925, HGNC:926, HGNC:928, HGNC:10862, HGNC:10863, HGNC:10864, HGNC:10866, HGNC:1970, HGNC:1972, HGNC:1973, HGNC:6938, HGNC:1969, HGNC:1971

Subsystem: Keratan sulfate synthesis